bin_002 (David-Lee86/min-com-choc): ammonia assimilation cycle III
Organism: an organism or community that the file does not name
3 reactions and 1 gene.

- ammonia + 2-oxoglutarate + NADPH + 2 H+ => L-glutamate + NADP+ + H2O in the cytosol. L-Glutamate:NADP+ oxidoreductase (deaminating), no gene assigned.
- ammonium + L-glutamate + ATP => H+ + L-glutamine + ADP + phosphate in the cytosol. L-Glutamate:ammonia ligase (ADP-forming), encoded by bin_002_contig18_202052_203398_-.
- L-glutamine + H2O => L-glutamate + ammonia + H+ in the cytosol. L-Glutamine amidohydrolase, no gene assigned.